One subsystem of bin19.mdl (vicru93/Community-scale-metabolic-modelling-in-AD), a genome-scale metabolic model of an organism or community that the file does not name: 12 reactions and 32 genes.
The model file names no subsystems; reactions are grouped by the subsystem or pathway that their identifiers have in BiGG, VMH, KEGG or MetaCyc, so a group may be only a fragment of its pathway.

reaction | equation | compartment | EC | gene rule | PMID
L-Aspartate:ammonia ligase (AMP-forming) | ATP + NH3 + L-Aspartate => PPi + AMP + 2 H+ + L-Asparagine | cytosol | 6.3.1.1, 6.3.5.4 | bin19.fa_assembly.RAST.CDS.539 and bin19.fa_assembly.RAST.CDS.539_mRNA | -
Carbon-dioxide:ammonia ligase (ADP-forming,carbamate-phosphorylating) | H2O + 2 ATP + CO2 + NH3 => 2 ADP + Phosphate + 3 H+ + Carbamoylphosphate | cytosol | 6.3.4.16 | bin19.fa_assembly.RAST.CDS.849 and bin19.fa_assembly.RAST.CDS.849_mRNA | -
L-Alanine:NAD+ oxidoreductase (deaminating) | H2O + NAD + L-Alanine <=> NADH + NH3 + Pyruvate + H+ | cytosol | 1.4.1.1 | bin19.fa_assembly.RAST.CDS.1140_mRNA and bin19.fa_assembly.RAST.CDS.1140 | -
L-Citrulline:L-aspartate ligase (AMP-forming) | ATP + L-Aspartate + Citrulline => PPi + AMP + 2 H+ + L-Argininosuccinate | cytosol | 6.3.4.5 | bin19.fa_assembly.RAST.CDS.421_mRNA and bin19.fa_assembly.RAST.CDS.422 and bin19.fa_assembly.RAST.CDS.421 and bin19.fa_assembly.RAST.CDS.908_mRNA and bin19.fa_assembly.RAST.CDS.422_mRNA and bin19.fa_assembly.RAST.CDS.908 | -
2-(Nomega-L-arginino)succinate arginine-lyase (fumarate-forming) | L-Argininosuccinate <=> L-Arginine + Fumarate | cytosol | 4.3.2.1 | bin19.fa_assembly.RAST.CDS.637_mRNA and bin19.fa_assembly.RAST.CDS.637 | -
L-Alanine:glyoxylate aminotransferase | L-Alanine + Glyoxalate => Pyruvate + Glycine | cytosol | 2.6.1.44 | - | -
L-Glutamate:ammonia ligase (ADP-forming) | ATP + NH3 + L-Glutamate => ADP + Phosphate + L-Glutamine + H+ | cytosol | 6.3.1.2 | bin19.fa_assembly.RAST.CDS.1385_mRNA and bin19.fa_assembly.RAST.CDS.1385 | -
L-Glutamine amidohydrolase | H2O + L-Glutamine => NH3 + L-Glutamate | cytosol | 3.5.1.2, 3.5.1.38, 6.3.5.5, 6.3.5.4 | bin19.fa_assembly.RAST.CDS.821 and bin19.fa_assembly.RAST.CDS.1206_mRNA and bin19.fa_assembly.RAST.CDS.1155 and bin19.fa_assembly.RAST.CDS.1205_mRNA and bin19.fa_assembly.RAST.CDS.1206 and bin19.fa_assembly.RAST.CDS.599_mRNA and bin19.fa_assembly.RAST.CDS.599 and bin19.fa_assembly.RAST.CDS.821_mRNA and bin19.fa_assembly.RAST.CDS.1205 | -
L-Glutamate:NADP+ oxidoreductase (deaminating) | H2O + NADP + L-Glutamate <=> NADPH + NH3 + 2-Oxoglutarate + H+ | cytosol | 1.4.1.4, 1.4.1.3 | (bin19.fa_assembly.RAST.CDS.20_mRNA and bin19.fa_assembly.RAST.CDS.20) or (bin19.fa_assembly.RAST.CDS.688 and bin19.fa_assembly.RAST.CDS.688_mRNA and bin19.fa_assembly.RAST.CDS.1272 and bin19.fa_assembly.RAST.CDS.1272_mRNA) | -
L-Aspartate:2-oxoglutarate aminotransferase | 2-Oxoglutarate + L-Aspartate <=> L-Glutamate + Oxaloacetate | cytosol | 2.6.1.1 | bin19.fa_assembly.RAST.CDS.1341 | -
L-Glutamate:NADP+ oxidoreductase (transaminating) | NADP + 2 L-Glutamate <=> NADPH + 2-Oxoglutarate + L-Glutamine + H+ | cytosol | 1.4.1.13 | bin19.fa_assembly.RAST.CDS.688 and bin19.fa_assembly.RAST.CDS.688_mRNA and bin19.fa_assembly.RAST.CDS.1272 and bin19.fa_assembly.RAST.CDS.1272_mRNA | -
L-glutamine:D-fructose-6-phosphate isomerase (deaminating) | L-Glutamine + D-fructose-6-phosphate => L-Glutamate + D-Glucosamine phosphate | cytosol | 2.6.1.16 | - | -

Subsystem: Alanine, aspartate and glutamate metabolism